One subsystem of Lactobacillus ruminis DSM 20403 = NBRC 102161 (Tjmoutinho/Lactobacillus), a genome-scale metabolic model of Ligilactobacillus ruminis DSM 20403 = NBRC 102161: 14 reactions and 17 genes.
The model file names no subsystems; reactions are grouped by the subsystem or pathway that their identifiers have in BiGG, VMH, KEGG or MetaCyc, so a group may be only a fragment of its pathway.

1. CDP-3,6-dideoxy-D-glucose 2-epimerase, EC 5.1.3.10
   CDPparatose <-> CDPtyvelose  (cytosol)
   Genes: 1423798_._4_._peg_._1907

2. N-Acetyl-D-glucosamine-6-phosphate amidohydrolase, EC 3.5.1.25
   H2O + N-Acetyl-D-glucosamine 6-phosphate <-> Acetate + D-Glucosamine phosphate  (cytosol)
   Genes: 1423798_._4_._peg_._1601

3. D-glucosamine-6-phosphate aminohydrolase (ketol isomerizing), EC 3.5.99.6
   H2O + D-Glucosamine phosphate -> NH3 + D-fructose-6-phosphate  (cytosol)
   Genes: 1423798_._4_._peg_._1718

4. D-Glucosamine 1-phosphate 1,6-phosphomutase, EC 5.4.2.10
   D-Glucosamine1-phosphate <-> D-Glucosamine phosphate  (cytosol)
   Genes: 1423798_._4_._peg_._1697 or 1423798_._4_._peg_._527

5. UTP:alpha-D-xylose-1-phosphate uridylyltransferase, EC 2.7.7.11
   UTP + alpha-D-Xylose 1-phosphate <-> PPi + H+ + UDP-xylose  (cytosol)
   Genes: 1423798_._4_._peg_._2035 or 1423798_._4_._peg_._2036 or 1423798_._4_._peg_._390 or 1423798_._4_._peg_._391

6. UDP-N-acetylmuramate:NADP+ oxidoreductase, EC 1.1.1.158, 1.3.1.98
   NADP + UDP-MurNAc <-> NADPH + H+ + UDP-N-acetylglucosamine enolpyruvate  (cytosol)
   Genes: 1423798_._4_._peg_._1849

7. Phosphoenolpyruvate:UDP-N-acetyl-D-glucosamine 1-carboxyvinyl-transferase, EC 2.5.1.7
   UDP-N-acetylglucosamine + Phosphoenolpyruvate <-> Phosphate + UDP-N-acetylglucosamine enolpyruvate  (cytosol)
   Genes: 1423798_._4_._peg_._1144 or 1423798_._4_._peg_._754

8. Acetyl-CoA:D-glucosamine-1-phosphate N-acetyltransferase, EC 2.3.1.157
   Acetyl-CoA + D-Glucosamine1-phosphate -> CoA + H+ + N-Acetyl-D-glucosamine1-phosphate  (cytosol)
   Genes: 1423798_._4_._peg_._1214 and 1423798_._4_._peg_._1214

9. UTP:N-acetyl-alpha-D-glucosamine-1-phosphate uridylyltransferase, EC 2.7.7.23
   UTP + N-Acetyl-D-glucosamine1-phosphate <-> PPi + UDP-N-acetylglucosamine  (cytosol)
   Genes: (1423798_._4_._peg_._1214 and 1423798_._4_._peg_._1214) or 1423798_._4_._peg_._1611

10. UDP-N-acetyl-D-glucosamine 2-epimerase, EC 3.2.1.183, 5.1.3.14
   H2O + UDP-N-acetylglucosamine -> UDP + N-Acetyl-D-mannosamine  (cytosol)
   Genes: 1423798_._4_._peg_._1907

11. ATP:N-acyl-D-mannosamine 6-phosphotransferase, EC 2.7.1.60
   ATP + N-Acetyl-D-mannosamine <-> ADP + H+ + N-Acetylmannosamine 6-phosphate  (cytosol)
   Genes: 1423798_._4_._peg_._847

12. UDP-N-acetyl-D-glucosamine 4-epimerase, EC 5.1.3.2, 5.1.3.7
   UDP-N-acetylglucosamine <-> UDP-N-acetyl-D-galactosamine  (cytosol)
   Genes: 1423798_._4_._peg_._2040

13. UDP-N-acetyl-D-glucosamine 2-epimerase, EC 5.1.3.14
   UDP-N-acetylglucosamine <-> UDP-N-acetyl-D-mannosamine  (cytosol)
   Genes: 1423798_._4_._peg_._1907

14. ATP:D-galacturonate 1-phosphotransferase, EC 2.7.1.44
   ATP + D-Galacturonate <-> ADP + H+ + D-Galacturonate 1-phosphate  (cytosol)
   Genes: 1423798_._4_._peg_._210

Subsystem: Amino sugar and nucleotide sugar metabolism